Metabolic pathways - Klebsiella ornithinolytica S12 (part 3 of 11)
KEGG pathway ron01100
Organism: Klebsiella ornithinolytica S12 (Prokaryotes > Bacteria > Enterobacteria > Klebsiella)
The steps and any description are KEGG's general ones. This genome's genes are matched to them by orthology.

## Riboflavin biosynthesis, plants and bacteria, GTP => riboflavin/FMN/FAD (module M00125, complete in this genome)
2. 2,5-Diamino-6-(5-phospho-D-ribosylamino)pyrimidin-4(3H)-one <=> 5-Amino-6-(5'-phosphoribosylamino)uracil. 2,5-Diamino-6-(5-phospho-D-ribosylamino)pyrimidin-4(3H)-one + H2O <=> 5-Amino-6-(5'-phosphoribosylamino)uracil + Ammonia (R03459, EC 3.5.4.26). Catalysed by diaminohydroxyphosphoribosylaminopyrimidine deaminase / 5-amino-6-(5-phosphoribosylamino)uracil reductase: ribD (TE10_07590).
3. 5-Amino-6-(5'-phosphoribosylamino)uracil <=> 5-Amino-6-(5'-phospho-D-ribitylamino)uracil. 5-Amino-6-(5'-phospho-D-ribitylamino)uracil + NADP+ <=> 5-Amino-6-(5'-phosphoribosylamino)uracil + NADPH + H+ (R03458, EC 1.1.1.193). Catalysed by diaminohydroxyphosphoribosylaminopyrimidine deaminase / 5-amino-6-(5-phosphoribosylamino)uracil reductase: ribD.
4. 5-Amino-6-(5'-phospho-D-ribitylamino)uracil <=> 5-Amino-6-(1-D-ribitylamino)uracil. 5-Amino-6-(5'-phospho-D-ribitylamino)uracil + H2O <=> 5-Amino-6-(1-D-ribitylamino)uracil + Orthophosphate (R07280, EC 3.1.3.104). Catalysed by FMN hydrolase / 5-amino-6-(5-phospho-D-ribitylamino)uracil phosphatase: TE10_10095; FMN hydrolase / 5-amino-6-(5-phospho-D-ribitylamino)uracil phosphatase: TE10_03155.
5. New starting compound: D-Ribulose 5-phosphate <=> L-3,4-Dihydroxybutan-2-one 4-phosphate. D-Ribulose 5-phosphate <=> L-3,4-Dihydroxybutan-2-one 4-phosphate + Formate (R07281, EC 4.1.99.12). Catalysed by 3,4-dihydroxy 2-butanone 4-phosphate synthase: ribB (TE10_24265).
6. 5-Amino-6-(1-D-ribitylamino)uracil + L-3,4-Dihydroxybutan-2-one 4-phosphate <=> 6,7-Dimethyl-8-(D-ribityl)lumazine. 5-Amino-6-(1-D-ribitylamino)uracil + L-3,4-Dihydroxybutan-2-one 4-phosphate <=> 6,7-Dimethyl-8-(D-ribityl)lumazine + 2 H2O + Orthophosphate (R04457, EC 2.5.1.78). Catalysed by 6,7-dimethyl-8-ribityllumazine synthase: ribH (TE10_07595), TE10_17955.
7. 6,7-Dimethyl-8-(D-ribityl)lumazine <=> Riboflavin. 2 6,7-Dimethyl-8-(D-ribityl)lumazine <=> Riboflavin + 5-Amino-6-(1-D-ribitylamino)uracil (R00066, EC 2.5.1.9). Catalysed by riboflavin synthase: TE10_14780, TE10_16650.
8. Riboflavin <=> FMN. ATP + Riboflavin <=> ADP + FMN (R00549, EC 2.7.1.26). Catalysed by riboflavin kinase / FMN adenylyltransferase: TE10_05865.
9. FMN <=> FAD. ATP + FMN <=> Diphosphate + FAD (R00161, EC 2.7.7.2). Catalysed by riboflavin kinase / FMN adenylyltransferase: TE10_05865.

## Menaquinone biosynthesis, chorismate (+ polyprenyl-PP) => menaquinol (module M00116, complete in this genome)
1. Chorismate <=> Isochorismate (R01717, EC 5.4.4.2). Catalysed by isochorismate synthase: TE10_08880; menaquinone-specific isochorismate synthase: TE10_20185.
2. Isochorismate <=> 2-Succinyl-5-enolpyruvyl-6-hydroxy-3-cyclohexene-1-carboxylate. Isochorismate + 2-Oxoglutarate <=> 2-Succinyl-5-enolpyruvyl-6-hydroxy-3-cyclohexene-1-carboxylate + CO2 (R08165, EC 2.2.1.9). Catalysed by 2-succinyl-5-enolpyruvyl-6-hydroxy-3-cyclohexene-1-carboxylate synthase: TE10_20180.
3. 2-Succinyl-5-enolpyruvyl-6-hydroxy-3-cyclohexene-1-carboxylate <=> (1R,6R)-6-Hydroxy-2-succinylcyclohexa-2,4-diene-1-carboxylate. 2-Succinyl-5-enolpyruvyl-6-hydroxy-3-cyclohexene-1-carboxylate <=> (1R,6R)-6-Hydroxy-2-succinylcyclohexa-2,4-diene-1-carboxylate + Pyruvate (R08166, EC 4.2.99.20). Catalysed by 2-succinyl-6-hydroxy-2,4-cyclohexadiene-1-carboxylate synthase: TE10_20175.
4. (1R,6R)-6-Hydroxy-2-succinylcyclohexa-2,4-diene-1-carboxylate <=> 2-Succinylbenzoate. 2-Succinylbenzoate + H2O <=> (1R,6R)-6-Hydroxy-2-succinylcyclohexa-2,4-diene-1-carboxylate (R04031, EC 4.2.1.113). Catalysed by o-succinylbenzoate synthase: TE10_20165.
5. 2-Succinylbenzoate <=> 2-Succinylbenzoyl-CoA. ATP + 2-Succinylbenzoate + CoA <=> AMP + Diphosphate + 2-Succinylbenzoyl-CoA (R04030, EC 6.2.1.26). Catalysed by o-succinylbenzoate---CoA ligase: TE10_20160.
6. 2-Succinylbenzoyl-CoA <=> 1,4-Dihydroxy-2-naphthoyl-CoA. 2-Succinylbenzoyl-CoA <=> 1,4-Dihydroxy-2-naphthoyl-CoA + H2O (R07263, EC 4.1.3.36). Catalysed by naphthoate synthase: TE10_20170.
7. 1,4-Dihydroxy-2-naphthoyl-CoA <=> 1,4-Dihydroxy-2-naphthoate. 1,4-Dihydroxy-2-naphthoyl-CoA + H2O <=> 1,4-Dihydroxy-2-naphthoate + CoA (R07262, EC 3.1.2.28). Catalysed by 1,4-dihydroxy-2-naphthoyl-CoA hydrolase: TE10_17265.
8. 1,4-Dihydroxy-2-naphthoate + all-trans-Polyprenyl diphosphate <=> Demethylmenaquinol. all-trans-Polyprenyl diphosphate + 1,4-Dihydroxy-2-naphthoate <=> Demethylmenaquinol + Diphosphate + CO2 (R10757, EC 2.5.1.74). Catalysed by 1,4-dihydroxy-2-naphthoate polyprenyltransferase: TE10_02770.
9. Demethylmenaquinol <=> Menaquinol. Demethylmenaquinol + S-Adenosyl-L-methionine <=> Menaquinol + S-Adenosyl-L-homocysteine (R09736, EC 2.1.1.163). Catalysed by demethylmenaquinone methyltransferase / 2-methoxy-6-polyprenyl-1,4-benzoquinol methylase: ubiE (TE10_03275).

## Ubiquinone biosynthesis, prokaryotes, chorismate (+ polyprenyl-PP) => ubiquinol (module M00117, complete in this genome)
1. Chorismate <=> 4-Hydroxybenzoate. 4-Hydroxybenzoate + Pyruvate <=> Chorismate (R01302, EC 4.1.3.40). Catalysed by chorismate lyase: ubiC (TE10_03730).
2. 4-Hydroxybenzoate + all-trans-Polyprenyl diphosphate <=> 4-Hydroxy-3-polyprenylbenzoate. all-trans-Polyprenyl diphosphate + 4-Hydroxybenzoate <=> 4-Hydroxy-3-polyprenylbenzoate + Diphosphate (R05000, EC 2.5.1.39). Catalysed by 4-hydroxybenzoate polyprenyltransferase: ubiA (TE10_03735).
3. 4-Hydroxy-3-polyprenylbenzoate <=> 2-Polyprenylphenol. 2-Polyprenylphenol + CO2 <=> 4-Hydroxy-3-polyprenylbenzoate (R04985, EC 4.1.1.98). Catalysed by 4-hydroxy-3-polyprenylbenzoate decarboxylase: TE10_03315; flavin prenyltransferase: TE10_20420.
4. 2-Polyprenylphenol <=> 2-Polyprenyl-6-hydroxyphenol. 2-Polyprenylphenol + NADPH + H+ + Oxygen <=> 2-Polyprenyl-6-hydroxyphenol + NADP+ + H2O (R08768, EC 1.14.13.240). Catalysed by 2-polyprenylphenol 6-hydroxylase: TE10_23610.
5. 2-Polyprenyl-6-hydroxyphenol <=> 2-Polyprenyl-6-methoxyphenol. 2-Polyprenyl-6-hydroxyphenol + S-Adenosyl-L-methionine <=> 2-Polyprenyl-6-methoxyphenol + S-Adenosyl-L-homocysteine (R08769, EC 2.1.1.222). Catalysed by 2-polyprenyl-6-hydroxyphenyl methylase / 3-demethylubiquinone-9 3-methyltransferase: TE10_20075.
6. 2-Polyprenyl-6-methoxyphenol <=> 2-Methoxy-6-all-trans-polyprenyl-1,4-benzoquinol. 2-Polyprenyl-6-methoxyphenol + Oxygen <=> 2-Methoxy-6-all-trans-polyprenyl-1,4-benzoquinol + H2O (R12658, EC 1.14.13.-). Catalysed by 2-octaprenyl-6-methoxyphenol hydroxylase: TE10_23615.
7. 2-Methoxy-6-all-trans-polyprenyl-1,4-benzoquinol <=> 5-Methoxy-2-methyl-3-(all-trans-polyprenyl)benzene-1,4-diol. S-Adenosyl-L-methionine + 2-Methoxy-6-all-trans-polyprenyl-1,4-benzoquinol <=> S-Adenosyl-L-homocysteine + 5-Methoxy-2-methyl-3-(all-trans-polyprenyl)benzene-1,4-diol (R09737, EC 2.1.1.201). Catalysed by demethylmenaquinone methyltransferase / 2-methoxy-6-polyprenyl-1,4-benzoquinol methylase: ubiE.
8. 5-Methoxy-2-methyl-3-(all-trans-polyprenyl)benzene-1,4-diol <=> 3-Demethylubiquinol. 5-Methoxy-2-methyl-3-(all-trans-polyprenyl)benzene-1,4-diol + Reduced acceptor + Oxygen <=> 3-Demethylubiquinol + Acceptor + H2O (R12067, EC 1.14.99.60). Catalysed by 3-demethoxyubiquinol 3-hydroxylase: ubiF (TE10_09240).
9. 3-Demethylubiquinol <=> Ubiquinol. S-Adenosyl-L-methionine + 3-Demethylubiquinol <=> S-Adenosyl-L-homocysteine + Ubiquinol (R12657, EC 2.1.1.64). Catalysed by 2-polyprenyl-6-hydroxyphenyl methylase / 3-demethylubiquinone-9 3-methyltransferase: TE10_20075.

## C5 isoprenoid biosynthesis, non-mevalonate pathway (module M00096, complete in this genome)
1. D-Glyceraldehyde 3-phosphate + Pyruvate <=> 1-Deoxy-D-xylulose 5-phosphate. Pyruvate + D-Glyceraldehyde 3-phosphate <=> 1-Deoxy-D-xylulose 5-phosphate + CO2 (R05636, EC 2.2.1.7). Catalysed by 1-deoxy-D-xylulose-5-phosphate synthase: TE10_07620.
2. 1-Deoxy-D-xylulose 5-phosphate <=> 2-C-Methyl-D-erythritol 4-phosphate. 2-C-Methyl-D-erythritol 4-phosphate + NADP+ <=> 1-Deoxy-D-xylulose 5-phosphate + NADPH + H+ (R05688, EC 1.1.1.267). Catalysed by 1-deoxy-D-xylulose-5-phosphate reductoisomerase: TE10_06675.
3. 2-C-Methyl-D-erythritol 4-phosphate <=> 4-(Cytidine 5'-diphospho)-2-C-methyl-D-erythritol. 2-C-Methyl-D-erythritol 4-phosphate + CTP <=> 4-(Cytidine 5'-diphospho)-2-C-methyl-D-erythritol + Diphosphate (R05633, EC 2.7.7.60). Catalysed by 2-C-methyl-D-erythritol 4-phosphate cytidylyltransferase: TE10_22410.
4. 4-(Cytidine 5'-diphospho)-2-C-methyl-D-erythritol <=> 2-Phospho-4-(cytidine 5'-diphospho)-2-C-methyl-D-erythritol. 4-(Cytidine 5'-diphospho)-2-C-methyl-D-erythritol + ATP <=> 2-Phospho-4-(cytidine 5'-diphospho)-2-C-methyl-D-erythritol + ADP (R05634, EC 2.7.1.148). Catalysed by 4-diphosphocytidyl-2-C-methyl-D-erythritol kinase: TE10_17665.
5. 2-Phospho-4-(cytidine 5'-diphospho)-2-C-methyl-D-erythritol <=> 2-C-Methyl-D-erythritol 2,4-cyclodiphosphate. 2-Phospho-4-(cytidine 5'-diphospho)-2-C-methyl-D-erythritol <=> 2-C-Methyl-D-erythritol 2,4-cyclodiphosphate + CMP (R05637, EC 4.6.1.12). Catalysed by 2-C-methyl-D-erythritol 2,4-cyclodiphosphate synthase: ispF (TE10_22405).
6. 2-C-Methyl-D-erythritol 2,4-cyclodiphosphate <=> 1-Hydroxy-2-methyl-2-butenyl 4-diphosphate. 2-C-Methyl-D-erythritol 2,4-cyclodiphosphate + 2 Reduced ferredoxin <=> 1-Hydroxy-2-methyl-2-butenyl 4-diphosphate + H2O + 2 Oxidized ferredoxin (R08689, EC 1.17.7.1). Catalysed by (E)-4-hydroxy-3-methylbut-2-enyl-diphosphate synthase: TE10_21085. Alternatively: 1-Hydroxy-2-methyl-2-butenyl 4-diphosphate + H2O + Oxidized flavodoxin <=> 2-C-Methyl-D-erythritol 2,4-cyclodiphosphate + Reduced flavodoxin (R10859, EC 1.17.7.3). Catalysed by (E)-4-hydroxy-3-methylbut-2-enyl-diphosphate synthase: TE10_21085.
7. 1-Hydroxy-2-methyl-2-butenyl 4-diphosphate <=> Isopentenyl diphosphate. 1-Hydroxy-2-methyl-2-butenyl 4-diphosphate + 2 Reduced ferredoxin + 2 H+ <=> Isopentenyl diphosphate + 2 Oxidized ferredoxin + H2O (R05884, EC 1.17.7.4). Catalysed by 4-hydroxy-3-methylbut-2-en-1-yl diphosphate reductase: ispH (TE10_05885).
8. Isopentenyl diphosphate <=> Dimethylallyl diphosphate (R01123, EC 5.3.3.2). Catalysed by isopentenyl-diphosphate Delta-isomerase: TE10_23500.

## Phenylacetate degradation, phenylaxetate => acetyl-CoA/succinyl-CoA (module M00878, complete in this genome)
1. Phenylacetic acid <=> Phenylacetyl-CoA. ATP + Phenylacetic acid + CoA <=> AMP + Diphosphate + Phenylacetyl-CoA (R02539, EC 6.2.1.30). Catalysed by phenylacetate-CoA ligase: TE10_13040.
2. Phenylacetyl-CoA <=> 2-(1,2-Epoxy-1,2-dihydrophenyl)acetyl-CoA. Phenylacetyl-CoA + Oxygen + NADPH + H+ <=> 2-(1,2-Epoxy-1,2-dihydrophenyl)acetyl-CoA + H2O + NADP+ (R09838, EC 1.14.13.149). Catalysed by ring-1,2-phenylacetyl-CoA epoxidase subunit PaaA: paaA (TE10_12990); ring-1,2-phenylacetyl-CoA epoxidase subunit PaaB: paaB (TE10_12995); ring-1,2-phenylacetyl-CoA epoxidase subunit PaaC: TE10_13000; ring-1,2-phenylacetyl-CoA epoxidase subunit PaaD: TE10_13005; ring-1,2-phenylacetyl-CoA epoxidase subunit PaaE: TE10_13010.
3. 2-(1,2-Epoxy-1,2-dihydrophenyl)acetyl-CoA <=> 2-Oxepin-2(3H)-ylideneacetyl-CoA (R09837, EC 5.3.3.18). Catalysed by 2-(1,2-epoxy-1,2-dihydrophenyl)acetyl-CoA isomerase: TE10_13020.
4. 2-Oxepin-2(3H)-ylideneacetyl-CoA <=> 3-Oxo-5,6-dehydrosuberyl-CoA semialdehyde. 2-Oxepin-2(3H)-ylideneacetyl-CoA + H2O <=> 3-Oxo-5,6-dehydrosuberyl-CoA semialdehyde (R09836, EC 3.3.2.12). Catalysed by oxepin-CoA hydrolase / 3-oxo-5,6-dehydrosuberyl-CoA semialdehyde dehydrogenase: TE10_12985.
5. 3-Oxo-5,6-dehydrosuberyl-CoA semialdehyde <=> 3-Oxo-5,6-dehydrosuberyl-CoA. 3-Oxo-5,6-dehydrosuberyl-CoA semialdehyde + NADP+ + H2O <=> 3-Oxo-5,6-dehydrosuberyl-CoA + NADPH + H+ (R09820, EC 1.2.1.91). Catalysed by oxepin-CoA hydrolase / 3-oxo-5,6-dehydrosuberyl-CoA semialdehyde dehydrogenase: TE10_12985.
6. 3-Oxo-5,6-dehydrosuberyl-CoA <=> 5-Carboxy-2-pentenoyl-CoA. 3-Oxo-5,6-dehydrosuberyl-CoA + CoA <=> 5-Carboxy-2-pentenoyl-CoA + Acetyl-CoA (R09839, EC 2.3.1.223). Catalysed by 3-oxo-5,6-didehydrosuberyl-CoA/3-oxoadipyl-CoA thiolase: TE10_13035; 2-(1,2-epoxy-1,2-dihydrophenyl)acetyl-CoA isomerase: TE10_13020.
7. 5-Carboxy-2-pentenoyl-CoA <=> (3S)-3-Hydroxyadipyl-CoA. 5-Carboxy-2-pentenoyl-CoA + H2O <=> (3S)-3-Hydroxyadipyl-CoA (R06942, EC 4.2.1.17). Catalysed by enoyl-CoA hydratase: TE10_13015; 3-hydroxyacyl-CoA dehydrogenase / enoyl-CoA hydratase / 3-hydroxybutyryl-CoA epimerase: fadJ; 3-hydroxyacyl-CoA dehydrogenase / enoyl-CoA hydratase / 3-hydroxybutyryl-CoA epimerase / enoyl-CoA isomerase: fadB.
8. (3S)-3-Hydroxyadipyl-CoA <=> 3-Oxoadipyl-CoA. (3S)-3-Hydroxyadipyl-CoA + NAD+ <=> 3-Oxoadipyl-CoA + NADH + H+ (R06941, EC 1.1.1.157, 1.1.1.35). Catalysed by 3-hydroxybutyryl-CoA dehydrogenase: TE10_13025, TE10_16905; 3-hydroxyacyl-CoA dehydrogenase / enoyl-CoA hydratase / 3-hydroxybutyryl-CoA epimerase: fadJ; 3-hydroxyacyl-CoA dehydrogenase / enoyl-CoA hydratase / 3-hydroxybutyryl-CoA epimerase / enoyl-CoA isomerase: fadB.
9. 3-Oxoadipyl-CoA <=> Succinyl-CoA. Succinyl-CoA + Acetyl-CoA <=> CoA + 3-Oxoadipyl-CoA (R00829, EC 2.3.1.16, 2.3.1.174). Catalysed by acetyl-CoA acyltransferase: fadA, fadI; 3-oxo-5,6-didehydrosuberyl-CoA/3-oxoadipyl-CoA thiolase: TE10_13035.

## Thiamine biosynthesis, prokaryotes, AIR (+ DXP/tyrosine) => TMP/TPP (module M00127, complete in this genome)
1. Sulfur-carrier protein <=> Adenylyl-[sulfur-carrier protein]. Sulfur-carrier protein + ATP <=> Adenylyl-[sulfur-carrier protein] + Diphosphate (R07459, EC 2.7.7.73). Catalysed by sulfur carrier protein ThiS adenylyltransferase: TE10_03490.
2. Adenylyl-[sulfur-carrier protein] <=> Thiocarboxy-[sulfur-carrier protein]. [Enzyme]-S-sulfanylcysteine + Adenylyl-[sulfur-carrier protein] + Reduced acceptor <=> AMP + Thiocarboxy-[sulfur-carrier protein] + [Enzyme]-cysteine + Acceptor (R07461, EC 2.8.1.4). Catalysed by tRNA uracil 4-sulfurtransferase: TE10_07635.
3. New starting compound: L-Tyrosine <=> Iminoglycine. L-Tyrosine + S-Adenosyl-L-methionine + Reduced acceptor <=> Iminoglycine + 4-Cresol + 5'-Deoxyadenosine + L-Methionine + Acceptor (R10246, EC 4.1.99.19). Catalysed by 2-iminoacetate synthase: thiH (TE10_03475).
4. 1-Deoxy-D-xylulose 5-phosphate + Iminoglycine + Thiocarboxy-[sulfur-carrier protein] <=> 2-[(2R,5Z)-2-Carboxy-4-methylthiazol-5(2H)-ylidene]ethyl phosphate. 1-Deoxy-D-xylulose 5-phosphate + Iminoglycine + Thiocarboxy-[sulfur-carrier protein] <=> 2-[(2R,5Z)-2-Carboxy-4-methylthiazol-5(2H)-ylidene]ethyl phosphate + Sulfur-carrier protein + 2 H2O (R10247, EC 2.8.1.10). Catalysed by thiazole synthase: TE10_03480.
5. 2-[(2R,5Z)-2-Carboxy-4-methylthiazol-5(2H)-ylidene]ethyl phosphate <=> 2-(2-Carboxy-4-methylthiazol-5-yl)ethyl phosphate. Reaction R09977. No gene is listed for this step.
6. New starting compound: Aminoimidazole ribotide <=> 4-Amino-2-methyl-5-(phosphooxymethyl)pyrimidine. Aminoimidazole ribotide + S-Adenosyl-L-methionine <=> 4-Amino-2-methyl-5-(phosphooxymethyl)pyrimidine + 5'-Deoxyadenosine + L-Methionine + Formate + CO (R03472, EC 4.1.99.17). Catalysed by phosphomethylpyrimidine synthase: TE10_03500.
7. 4-Amino-2-methyl-5-(phosphooxymethyl)pyrimidine <=> 4-Amino-5-hydroxymethyl-2-methylpyrimidine diphosphate. ATP + 4-Amino-2-methyl-5-(phosphooxymethyl)pyrimidine <=> ADP + 4-Amino-5-hydroxymethyl-2-methylpyrimidine diphosphate (R04509, EC 2.7.4.7). Catalysed by hydroxymethylpyrimidine/phosphomethylpyrimidine kinase: TE10_19510.
8. 4-Amino-5-hydroxymethyl-2-methylpyrimidine diphosphate + 2-(2-Carboxy-4-methylthiazol-5-yl)ethyl phosphate <=> Thiamin monophosphate. 4-Amino-5-hydroxymethyl-2-methylpyrimidine diphosphate + 2-(2-Carboxy-4-methylthiazol-5-yl)ethyl phosphate <=> Thiamin monophosphate + Diphosphate + CO2 (R10712, EC 2.5.1.3). Catalysed by thiamine-phosphate pyrophosphorylase: TE10_03495.
9. Thiamin monophosphate <=> Thiamin diphosphate. ATP + Thiamin monophosphate <=> ADP + Thiamin diphosphate (R00617, EC 2.7.4.16). Catalysed by thiamine-monophosphate kinase: TE10_07605.

## Deoxyribonucleotide biosynthesis, ADP/GDP/CDP/UDP => dATP/dGTP/dCTP/dUTP (module M00053, complete in this genome)
1. ADP <=> dADP. dADP + Thioredoxin disulfide + H2O <=> Thioredoxin + ADP (R02017, EC 1.17.4.1). Catalysed by ribonucleoside-diphosphate reductase alpha chain: TE10_20080, TE10_21890; ribonucleoside-diphosphate reductase beta chain: TE10_20085, TE10_21895.
2. dADP <=> dATP. ATP + dADP <=> ADP + dATP (R01137, EC 2.7.4.6). Catalysed by nucleoside-diphosphate kinase: TE10_21100.
3. New starting compound: GDP <=> dGDP. dGDP + Thioredoxin disulfide + H2O <=> GDP + Thioredoxin (R02019, EC 1.17.4.1). Catalysed by ribonucleoside-diphosphate reductase alpha chain: TE10_20080, TE10_21890; ribonucleoside-diphosphate reductase beta chain: TE10_20085, TE10_21895.
4. dGDP <=> dGTP. ATP + dGDP <=> ADP + dGTP (R01857, EC 2.7.4.6). Catalysed by nucleoside-diphosphate kinase: TE10_21100.
5. New starting compound: CDP <=> dCDP. dCDP + Thioredoxin disulfide + H2O <=> Thioredoxin + CDP (R02024, EC 1.17.4.1). Catalysed by ribonucleoside-diphosphate reductase alpha chain: TE10_20080, TE10_21890; ribonucleoside-diphosphate reductase beta chain: TE10_20085, TE10_21895.
6. dCDP <=> dCTP. ATP + dCDP <=> ADP + dCTP (R02326, EC 2.7.4.6). Catalysed by nucleoside-diphosphate kinase: TE10_21100.
7. New starting compound: UDP <=> dUDP. dUDP + Thioredoxin disulfide + H2O <=> Thioredoxin + UDP (R02018, EC 1.17.4.1). Catalysed by ribonucleoside-diphosphate reductase alpha chain: TE10_20080, TE10_21890; ribonucleoside-diphosphate reductase beta chain: TE10_20085, TE10_21895.
8. dUDP <=> dUTP. ATP + dUDP <=> ADP + dUTP (R02331, EC 2.7.4.6). Catalysed by nucleoside-diphosphate kinase: TE10_21100.

## Gluconeogenesis, oxaloacetate => fructose-6P (module M00003, complete in this genome)
1. Oxaloacetate <=> Phosphoenolpyruvate. ATP + Oxaloacetate <=> ADP + Phosphoenolpyruvate + CO2 (R00341, EC 4.1.1.49). Catalysed by phosphoenolpyruvate carboxykinase (ATP): TE10_00465, TE10_17880.
2. Phosphoenolpyruvate <=> 2-Phospho-D-glycerate. Reaction R00658 (eno), as in step 9 of module M00001.
3. 2-Phospho-D-glycerate <=> 3-Phospho-D-glycerate. Reaction R01518 (gpmA, TE10_01480, TE10_05750), as in step 8 of module M00001.
4. 3-Phospho-D-glycerate <=> 3-Phospho-D-glyceroyl phosphate. Reaction R01512 (TE10_23680), as in step 7 of module M00001.
5. 3-Phospho-D-glyceroyl phosphate <=> D-Glyceraldehyde 3-phosphate. Reaction R01061 (TE10_12115, TE10_13145, TE10_15300), as in step 6 of module M00001.
6. D-Glyceraldehyde 3-phosphate <=> Glycerone phosphate. Reaction R01015 (TE10_01690), as in step 5 of module M00001.
7. Glycerone phosphate + D-Glyceraldehyde 3-phosphate <=> D-Fructose 1,6-bisphosphate. Reaction R01068 (TE10_02610, TE10_07505, TE10_11540, TE10_23675, TE10_19485), as in step 4 of module M00001.
8. D-Fructose 1,6-bisphosphate <=> D-Fructose 6-phosphate. D-Fructose 1,6-bisphosphate + H2O <=> D-Fructose 6-phosphate + Orthophosphate (R00762, EC 3.1.3.11). Catalysed by fructose-1,6-bisphosphatase II: TE10_01670; fructose-1,6-bisphosphatase I: TE10_04595.

## Benzoate degradation, benzoate => catechol / methylbenzoate => methylcatechol (module M00551, complete in this genome)
1. Benzoate <=> (1R,6S)-1,6-Dihydroxycyclohexa-2,4-diene-1-carboxylate. Benzoate + NADH + H+ + Oxygen <=> (1R,6S)-1,6-Dihydroxycyclohexa-2,4-diene-1-carboxylate + NAD+ (R05621, EC 1.14.12.10). Catalysed by benzoate/toluate 1,2-dioxygenase subunit alpha: TE10_13815; benzoate/toluate 1,2-dioxygenase subunit beta: TE10_13820; benzoate/toluate 1,2-dioxygenase reductase component: TE10_13825.
2. (1R,6S)-1,6-Dihydroxycyclohexa-2,4-diene-1-carboxylate <=> Catechol. (1R,6S)-1,6-Dihydroxycyclohexa-2,4-diene-1-carboxylate + NAD+ <=> Catechol + NADH + CO2 + H+ (R00813, EC 1.3.1.25). Catalysed by dihydroxycyclohexadiene carboxylate dehydrogenase: benD (TE10_13830).
3. New starting compound: Toluate <=> cis-1,2-Dihydroxy-4-methylcyclohexa-3,5-diene-1-carboxylate. Toluate + Oxygen + NADH + H+ <=> cis-1,2-Dihydroxy-4-methylcyclohexa-3,5-diene-1-carboxylate + NAD+ (R05290, EC 1.14.12.-). Catalysed by benzoate/toluate 1,2-dioxygenase subunit alpha: TE10_13815; benzoate/toluate 1,2-dioxygenase subunit beta: TE10_13820; benzoate/toluate 1,2-dioxygenase reductase component: TE10_13825.
4. cis-1,2-Dihydroxy-4-methylcyclohexa-3,5-diene-1-carboxylate <=> 4-Methylcatechol. cis-1,2-Dihydroxy-4-methylcyclohexa-3,5-diene-1-carboxylate + NAD+ <=> 4-Methylcatechol + CO2 + NADH + H+ (R05292, EC 1.3.1.67). Catalysed by dihydroxycyclohexadiene carboxylate dehydrogenase: benD.
5. New starting compound: o-Toluate <=> 1,2-Dihydroxy-6-methylcyclohexa-3,5-dienecarboxylate. o-Toluate + Oxygen + NADH + H+ <=> 1,2-Dihydroxy-6-methylcyclohexa-3,5-dienecarboxylate + NAD+ (R05428, EC 1.14.12.-). Catalysed by benzoate/toluate 1,2-dioxygenase subunit alpha: TE10_13815; benzoate/toluate 1,2-dioxygenase subunit beta: TE10_13820; benzoate/toluate 1,2-dioxygenase reductase component: TE10_13825.
6. 1,2-Dihydroxy-6-methylcyclohexa-3,5-dienecarboxylate <=> 2,3-Dihydroxytoluene. 1,2-Dihydroxy-6-methylcyclohexa-3,5-dienecarboxylate + NAD+ <=> 2,3-Dihydroxytoluene + NADH + CO2 + H+ (R05314, EC 1.3.1.68). Catalysed by dihydroxycyclohexadiene carboxylate dehydrogenase: benD.
7. New starting compound: m-Methylbenzoate <=> 1,6-Dihydroxy-5-methylcyclohexa-2,4-dienecarboxylate. m-Methylbenzoate + NADH + Oxygen + H+ <=> 1,6-Dihydroxy-5-methylcyclohexa-2,4-dienecarboxylate + NAD+ (R05665, EC 1.14.12.-). Catalysed by benzoate/toluate 1,2-dioxygenase subunit alpha: TE10_13815; benzoate/toluate 1,2-dioxygenase subunit beta: TE10_13820; benzoate/toluate 1,2-dioxygenase reductase component: TE10_13825.
8. 1,6-Dihydroxy-5-methylcyclohexa-2,4-dienecarboxylate <=> 2,3-Dihydroxytoluene. 1,6-Dihydroxy-5-methylcyclohexa-2,4-dienecarboxylate + NAD+ <=> 2,3-Dihydroxytoluene + CO2 + NADH + H+ (R05309, EC 1.3.1.-). Catalysed by dihydroxycyclohexadiene carboxylate dehydrogenase: benD.

## Siroheme biosynthesis, glutamyl-tRNA => siroheme (module M00846, complete in this genome)
1. L-Glutamyl-tRNA(Glu) <=> (S)-4-Amino-5-oxopentanoate. Reaction R04109 (hemA), as in step 2 of module M00121.
2. (S)-4-Amino-5-oxopentanoate <=> 5-Aminolevulinate. Reaction R02272 (TE10_06590), as in step 3 of module M00121.
3. 5-Aminolevulinate <=> Porphobilinogen. Reaction R00036 (TE10_07335), as in step 4 of module M00121.
4. Porphobilinogen <=> Hydroxymethylbilane. Reaction R00084 (hemC), as in step 5 of module M00121.
5. Hydroxymethylbilane <=> Uroporphyrinogen III. Reaction R03165 (hemD), as in step 6 of module M00121.
6. Uroporphyrinogen III <=> Precorrin 2. 2 S-Adenosyl-L-methionine + Uroporphyrinogen III <=> 2 S-Adenosyl-L-homocysteine + Precorrin 2 (R03194, EC 2.1.1.107). Catalysed by uroporphyrin-III C-methyltransferase / precorrin-2 dehydrogenase / sirohydrochlorin ferrochelatase: cysG (TE10_00370), TE10_22440; uroporphyrin-III C-methyltransferase: TE10_03110.
7. Precorrin 2 <=> Sirohydrochlorin. Precorrin 2 + NAD+ <=> Sirohydrochlorin + NADH + H+ (R03947, EC 1.3.1.76). Catalysed by uroporphyrin-III C-methyltransferase / precorrin-2 dehydrogenase / sirohydrochlorin ferrochelatase: cysG, TE10_22440.
8. Sirohydrochlorin <=> Siroheme. Siroheme + 2 H+ <=> Fe2+ + Sirohydrochlorin (R02864, EC 4.99.1.4). Catalysed by uroporphyrin-III C-methyltransferase / precorrin-2 dehydrogenase / sirohydrochlorin ferrochelatase: cysG, TE10_22440.

## Ubiquinone biosynthesis, O2-independent, prokaryotes, chorismate (+ polyprenyl-PP) => ubiquinol (module M00989, complete in this genome)
1. Chorismate <=> 4-Hydroxybenzoate. Reaction R01302 (ubiC), as in step 1 of module M00117.
2. 4-Hydroxybenzoate + all-trans-Polyprenyl diphosphate <=> 4-Hydroxy-3-polyprenylbenzoate. Reaction R05000 (ubiA), as in step 2 of module M00117.
3. 4-Hydroxy-3-polyprenylbenzoate <=> 2-Polyprenylphenol. Reaction R04985 (TE10_03315, TE10_20420), as in step 3 of module M00117.
4. 2-Polyprenylphenol <=> 2-Polyprenyl-6-hydroxyphenol. 2-Polyprenylphenol + Prephenate + Acceptor <=> 2-Polyprenyl-6-hydroxyphenol + Phenylpyruvate + CO2 + Reduced acceptor (R13439, EC 1.97.1.15). Catalysed by 2-(all-trans-polyprenyl)phenol 6-hydroxylase (prephenate) UbiU: TE10_24790; 2-(all-trans-polyprenyl)phenol 6-hydroxylase (prephenate) UbiV: TE10_24795.
5. 2-Polyprenyl-6-hydroxyphenol <=> 2-Polyprenyl-6-methoxyphenol. Reaction R08769 (TE10_20075), as in step 5 of module M00117.
6. 2-Polyprenyl-6-methoxyphenol <=> 2-Methoxy-6-all-trans-polyprenyl-1,4-benzoquinol. 2-Polyprenyl-6-methoxyphenol + Prephenate + Acceptor <=> 2-Methoxy-6-all-trans-polyprenyl-1,4-benzoquinol + Phenylpyruvate + CO2 + Reduced acceptor (R13440, EC 1.97.1.15). Catalysed by 2-(all-trans-polyprenyl)phenol 6-hydroxylase (prephenate) UbiU: TE10_24790; 2-(all-trans-polyprenyl)phenol 6-hydroxylase (prephenate) UbiV: TE10_24795.
7. 2-Methoxy-6-all-trans-polyprenyl-1,4-benzoquinol <=> 5-Methoxy-2-methyl-3-(all-trans-polyprenyl)benzene-1,4-diol. Reaction R09737 (ubiE), as in step 7 of module M00117.
8. 5-Methoxy-2-methyl-3-(all-trans-polyprenyl)benzene-1,4-diol <=> 3-Demethylubiquinol. 5-Methoxy-2-methyl-3-(all-trans-polyprenyl)benzene-1,4-diol + Prephenate + Acceptor <=> 3-Demethylubiquinol + Phenylpyruvate + CO2 + Reduced acceptor (R13441, EC 1.97.1.15). Catalysed by 2-(all-trans-polyprenyl)phenol 6-hydroxylase (prephenate) UbiU: TE10_24790; 2-(all-trans-polyprenyl)phenol 6-hydroxylase (prephenate) UbiV: TE10_24795.
9. 3-Demethylubiquinol <=> Ubiquinol. Reaction R12657 (TE10_20075), as in step 9 of module M00117.

## PreQ1 biosynthesis, GTP => 7-Aminomethyl-7-deazaguanine (module M00988, complete in this genome)
1. GTP <=> Formamidopyrimidine nucleoside triphosphate. Reaction R00428 (folE), as in step 1 of module M00126.
2. Formamidopyrimidine nucleoside triphosphate <=> 2,5-Diaminopyrimidine nucleoside triphosphate. Reaction R05046 (folE), as in step 2 of module M00126.
3. 2,5-Diaminopyrimidine nucleoside triphosphate <=> 2,5-Diamino-6-(5'-triphosphoryl-3',4'-trihydroxy-2'-oxopentyl)-amino-4-oxopyrimidine. Reaction R05048 (folE), as in step 3 of module M00126.
4. 2,5-Diamino-6-(5'-triphosphoryl-3',4'-trihydroxy-2'-oxopentyl)-amino-4-oxopyrimidine <=> 7,8-Dihydroneopterin 3'-triphosphate. Reaction R04639 (folE), as in step 4 of module M00126.
5. 7,8-Dihydroneopterin 3'-triphosphate <=> 6-Carboxy-5,6,7,8-tetrahydropterin. 7,8-Dihydroneopterin 3'-triphosphate + H2O <=> 6-Carboxy-5,6,7,8-tetrahydropterin + Acetaldehyde + Triphosphate (R09959, EC 4.1.2.50). Catalysed by 6-pyruvoyltetrahydropterin/6-carboxytetrahydropterin synthase: TE10_22500.
6. 6-Carboxy-5,6,7,8-tetrahydropterin <=> 7-Carboxy-7-carbaguanine. 6-Carboxy-5,6,7,8-tetrahydropterin <=> 7-Carboxy-7-carbaguanine + Ammonia (R10002, EC 4.3.99.3). Catalysed by 7-carboxy-7-deazaguanine synthase: TE10_22555.
7. 7-Carboxy-7-carbaguanine <=> 7-Cyano-7-carbaguanine. 2 ATP + Ammonia + 7-Carboxy-7-carbaguanine <=> 2 AMP + 2 Diphosphate + 7-Cyano-7-carbaguanine (R09978, EC 6.3.4.20). Catalysed by 7-cyano-7-deazaguanine synthase: TE10_07780.
8. 7-Cyano-7-carbaguanine <=> 7-Aminomethyl-7-carbaguanine. 7-Aminomethyl-7-carbaguanine + 2 NADP+ <=> 7-Cyano-7-carbaguanine + 2 NADPH + 2 H+ (R07605, EC 1.7.1.13). Catalysed by 7-cyano-7-deazaguanine reductase: queF (TE10_22635).

## Shikimate pathway, phosphoenolpyruvate + erythrose-4P => chorismate (module M00022, complete in this genome)
1. Phosphoenolpyruvate + D-Erythrose 4-phosphate <=> 2-Dehydro-3-deoxy-D-arabino-heptonate 7-phosphate. Phosphoenolpyruvate + D-Erythrose 4-phosphate + H2O <=> 2-Dehydro-3-deoxy-D-arabino-heptonate 7-phosphate + Orthophosphate (R01826, EC 2.5.1.54). Catalysed by 3-deoxy-7-phosphoheptulonate synthase: TE10_09595, TE10_17300, TE10_21495.
2. 2-Dehydro-3-deoxy-D-arabino-heptonate 7-phosphate <=> 3-Dehydroquinate. 2-Dehydro-3-deoxy-D-arabino-heptonate 7-phosphate <=> 3-Dehydroquinate + Orthophosphate (R03083, EC 4.2.3.4). Catalysed by 3-dehydroquinate synthase: aroB (TE10_00400).
3. 3-Dehydroquinate <=> 3-Dehydroshikimate. 3-Dehydroquinate <=> 3-Dehydroshikimate + H2O (R03084, EC 4.2.1.10). Catalysed by 3-dehydroquinate dehydratase I: TE10_06130; 3-dehydroquinate dehydratase II: TE10_25270.
4. 3-Dehydroshikimate <=> Shikimate. Shikimate + NADP+ <=> 3-Dehydroshikimate + NADPH + H+ (R02413, EC 1.1.1.25). Catalysed by shikimate dehydrogenase: TE10_00015, TE10_03620.
5. Shikimate <=> Shikimate 3-phosphate. ATP + Shikimate <=> ADP + Shikimate 3-phosphate (R02412, EC 2.7.1.71). Catalysed by shikimate kinase: aroK (TE10_00405), TE10_07420.
6. Shikimate 3-phosphate <=> 5-O-(1-Carboxyvinyl)-3-phosphoshikimate. Phosphoenolpyruvate + Shikimate 3-phosphate <=> Orthophosphate + 5-O-(1-Carboxyvinyl)-3-phosphoshikimate (R03460, EC 2.5.1.19). Catalysed by 3-phosphoshikimate 1-carboxyvinyltransferase: TE10_10410.
7. 5-O-(1-Carboxyvinyl)-3-phosphoshikimate <=> Chorismate. 5-O-(1-Carboxyvinyl)-3-phosphoshikimate <=> Chorismate + Orthophosphate (R01714, EC 4.2.3.5). Catalysed by chorismate synthase: TE10_20510.
